Pantothenate and CoA biosynthesis in Psychrobacter cryohalolentis
Subsystem of Psychrobacter_cryohalolentis_S28_bc23__testmultiplegenomes.RAST.fbamodel (TheMEMOLab/SalmonMicrobialGenomeAtlas_SMGA), a genome-scale metabolic model of Psychrobacter cryohalolentis. It holds 12 reactions and 7 genes.
The model file names no subsystems; reactions are grouped by the subsystem or pathway that their identifiers have in BiGG, VMH, KEGG or MetaCyc, so a group may be only a fragment of its pathway.

reaction | equation | compartment | EC | gene rule | PMID
ATP:pantothenate 4'-phosphotransferase | ATP + PAN → ADP + H+ + 4-phosphopantothenate | cytosol_0 | 2.7.1.33 | Psychrobacter_cryohalolentis_S28_bc23__testmultiplegenomes.RAST.CDS.379 | -
4 Phosphopantothenate L cysteine ligase | CTP + L-Cysteine + 4-phosphopantothenate → PPi + CMP + 2 H+ + (R)-4'-Phosphopantothenoyl-L-cysteine | cytosol_0 | 6.3.2.5 | Psychrobacter_cryohalolentis_S28_bc23__testmultiplegenomes.RAST.CDS.2285 | -
N-[(R)-4'-Phosphopantothenoyl]-L-cysteine carboxy-lyase | H+ + (R)-4'-Phosphopantothenoyl-L-cysteine → CO2 + Phosphopantetheine | cytosol_0 | 4.1.1.36 | Psychrobacter_cryohalolentis_S28_bc23__testmultiplegenomes.RAST.CDS.2285 | -
ATP:pantetheine-4'-phosphate adenylyltransferase | ATP + Phosphopantetheine → PPi + Dephospho-CoA | cytosol_0 | 2.7.7.3 | Psychrobacter_cryohalolentis_S28_bc23__testmultiplegenomes.RAST.CDS.394 | -
ATP:dephospho-CoA 3'-phosphotransferase | ATP + Dephospho-CoA → ADP + CoA + H+ | cytosol_0 | 2.7.1.24 | Psychrobacter_cryohalolentis_S28_bc23__testmultiplegenomes.RAST.CDS.67 | -
[Acyl-carrier-protein] 4'-pantetheine-phosphohydrolase | apo-ACP + Phosphopantetheine + 2 H+ → H2O + ACP | cytosol_0 | 3.1.4.14 | unknown gene | -
4 Phosphopantothenate L cysteine ligase | ATP + L-Cysteine + 4-phosphopantothenate → PPi + AMP + 2 H+ + (R)-4'-Phosphopantothenoyl-L-cysteine | cytosol_0 | 6.3.2.5, 6.3.2.51 | Psychrobacter_cryohalolentis_S28_bc23__testmultiplegenomes.RAST.CDS.2285 | -
ATP:pantothenate 4'-phosphotransferase | ATP + N-Pantothenoylcysteine → ADP + H+ + (R)-4'-Phosphopantothenoyl-L-cysteine | cytosol_0 | 2.7.1.33 | Psychrobacter_cryohalolentis_S28_bc23__testmultiplegenomes.RAST.CDS.379 | -
ATP:pantothenate 4'-phosphotransferase | ATP + Pantetheine → ADP + H+ + Phosphopantetheine | cytosol_0 | 2.7.1.33, 2.7.1.34 | Psychrobacter_cryohalolentis_S28_bc23__testmultiplegenomes.RAST.CDS.379 | -
2,3-Dihydroxy-3-methylbutanoate:NADP+ oxidoreductase (isomerizing) | NADPH + H+ + ALCTT ⇌ NADP + 2,3-Dihydroxy-isovalerate | cytosol_0 | 1.1.1.86 | Psychrobacter_cryohalolentis_S28_bc23__testmultiplegenomes.RAST.CDS.588 | -
2,3-Dihydroxy-3-methylbutanoate hydro-lyase | 2,3-Dihydroxy-isovalerate → H2O + 3-Methyl-2-oxobutanoate | cytosol_0 | 4.2.1.9 | Psychrobacter_cryohalolentis_S28_bc23__testmultiplegenomes.RAST.CDS.1189 | -
5 10 Methylenetetrahydrofolate 3 methyl 2 oxobutanoate hydroxymethyltransferase | H2O + 3-Methyl-2-oxobutanoate + 5-10-Methylenetetrahydrofolate ⇌ Tetrahydrofolate + 2-Dehydropantoate | cytosol_0 | 2.1.2.11 | Psychrobacter_cryohalolentis_S28_bc23__testmultiplegenomes.RAST.CDS.129 | -